Pathway: Microbial metabolism in diverse environments - Methanosarcina thermophila TM-1 (part 1 of 2)
KEGG pathway mthr01120
Organism: Methanosarcina thermophila TM-1 (Prokaryotes > Archaea > Methanobacteriota > Methanosarcina)
Projected from a reference pathway through KEGG orthologs, so not all of it need apply to this organism.
Class: Pathway map

[2-Oxocarboxylic acid chain extension, 2-oxoglutarate => 2-oxoadipate => 2-oxopimelate => 2-oxosuberate (module M00608, complete in this genome)]
Step 1: 2-Oxoglutarate + Acetyl-CoA <=> (R)-2-Hydroxybutane-1,2,4-tricarboxylate. Acetyl-CoA + H2O + 2-Oxoglutarate <=> (R)-2-Hydroxybutane-1,2,4-tricarboxylate + CoA (R00271, EC 2.3.3.14). Catalysed by methanogen homocitrate synthase: MSTHT_0432.
Step 2: (R)-2-Hydroxybutane-1,2,4-tricarboxylate <=> (Z)-But-1-ene-1,2,4-tricarboxylate. (R)-2-Hydroxybutane-1,2,4-tricarboxylate <=> (Z)-But-1-ene-1,2,4-tricarboxylate + H2O (R03444, EC 4.2.1.114). Catalysed by methanogen homoaconitase large subunit: MSTHT_2523; methanogen homoaconitase small subunit: MSTHT_2374.
Step 3: (Z)-But-1-ene-1,2,4-tricarboxylate <=> Homoisocitrate. Homoisocitrate <=> (Z)-But-1-ene-1,2,4-tricarboxylate + H2O (R04371, EC 4.2.1.114). Catalysed by methanogen homoaconitase large subunit: MSTHT_2523; methanogen homoaconitase small subunit: MSTHT_2374.
Alternative to steps 2-3: (R)-2-Hydroxybutane-1,2,4-tricarboxylate <=> Homoisocitrate (R09720, EC 4.2.1.114). Catalysed by methanogen homoaconitase large subunit: MSTHT_2523; methanogen homoaconitase small subunit: MSTHT_2374.
Step 4: Homoisocitrate <=> 2-Oxoadipate. Homoisocitrate + NAD+ <=> 2-Oxoadipate + CO2 + NADH + H+ (R01934, EC 1.1.1.87). Catalysed by methanogen homoisocitrate dehydrogenase: MSTHT_2378.
Step 5: 2-Oxoadipate + Acetyl-CoA <=> (R)-(Homo)2-citrate. 2-Oxoadipate + Acetyl-CoA + H2O <=> (R)-(Homo)2-citrate + CoA (R08331, EC 2.3.3.-). Catalysed by methanogen homocitrate synthase: MSTHT_0432.
Step 6: (R)-(Homo)2-citrate <=> cis-(Homo)2-aconitate. (R)-(Homo)2-citrate <=> cis-(Homo)2-aconitate + H2O (R10392, EC 4.2.1.114). Catalysed by methanogen homoaconitase large subunit: MSTHT_2523; methanogen homoaconitase small subunit: MSTHT_2374.
Step 7: cis-(Homo)2-aconitate <=> (-)-threo-Iso(homo)2-citrate. cis-(Homo)2-aconitate + H2O <=> (-)-threo-Iso(homo)2-citrate (R10393, EC 4.2.1.114). Catalysed by methanogen homoaconitase large subunit: MSTHT_2523; methanogen homoaconitase small subunit: MSTHT_2374.
Alternative to steps 6-7: (R)-(Homo)2-citrate <=> (-)-threo-Iso(homo)2-citrate (R10391, EC 4.2.1.114). Catalysed by methanogen homoaconitase large subunit: MSTHT_2523; methanogen homoaconitase small subunit: MSTHT_2374.
Step 8: (-)-threo-Iso(homo)2-citrate <=> 2-Oxopimelate. (-)-threo-Iso(homo)2-citrate + NAD+ <=> 2-Oxopimelate + CO2 + NADH + H+ (R08214, EC 1.1.1.-). Catalysed by methanogen homoisocitrate dehydrogenase: MSTHT_2378.
Step 9: 2-Oxopimelate + Acetyl-CoA <=> (R)-(Homo)3-citrate. 2-Oxopimelate + Acetyl-CoA + H2O <=> (R)-(Homo)3-citrate + CoA (R08332, EC 2.3.3.-). Catalysed by methanogen homocitrate synthase: MSTHT_0432.
Step 10: (R)-(Homo)3-citrate <=> cis-(Homo)3-aconitate. (R)-(Homo)3-citrate <=> cis-(Homo)3-aconitate + H2O (R10395, EC 4.2.1.114). Catalysed by methanogen homoaconitase large subunit: MSTHT_2523; methanogen homoaconitase small subunit: MSTHT_2374.
Step 11: cis-(Homo)3-aconitate <=> (-)-threo-Iso(homo)3-citrate. cis-(Homo)3-aconitate + H2O <=> (-)-threo-Iso(homo)3-citrate (R10396, EC 4.2.1.114). Catalysed by methanogen homoaconitase large subunit: MSTHT_2523; methanogen homoaconitase small subunit: MSTHT_2374.
Alternative to steps 10-11: (R)-(Homo)3-citrate <=> (-)-threo-Iso(homo)3-citrate (R10394, EC 4.2.1.114). Catalysed by methanogen homoaconitase large subunit: MSTHT_2523; methanogen homoaconitase small subunit: MSTHT_2374.
Step 12: (-)-threo-Iso(homo)3-citrate <=> 2-Oxosuberate. (-)-threo-Iso(homo)3-citrate + NAD+ <=> 2-Oxosuberate + CO2 + NADH + H+ (R08215, EC 1.1.1.-). Catalysed by methanogen homoisocitrate dehydrogenase: MSTHT_2378.

[Methanogenesis, CO2 => methane (module M00567, complete in this genome)]
Step 1: CO2 <=> Formylmethanofuran. Formylmethanofuran + 2 Oxidized ferredoxin + H2O <=> Methanofuran + 2 Reduced ferredoxin + CO2 + 2 H+ (R03015, EC 1.2.7.12). Catalysed by formylmethanofuran dehydrogenase subunit A: MSTHT_1271, MSTHT_1766; formylmethanofuran dehydrogenase subunit B: MSTHT_0372, MSTHT_1270, MSTHT_1769; formylmethanofuran dehydrogenase subunit C: MSTHT_1272, MSTHT_1767; formylmethanofuran dehydrogenase subunit D: MSTHT_0371, MSTHT_1269, MSTHT_1768; 4Fe-4S ferredoxin: MSTHT_0376, MSTHT_1765; 4Fe-4S ferredoxin: MSTHT_0373, MSTHT_2230; formylmethanofuran dehydrogenase subunit E: MSTHT_0757, MSTHT_1764, MSTHT_2159.
Step 2: Formylmethanofuran <=> 5-Formyl-5,6,7,8-tetrahydromethanopterin. Formylmethanofuran + 5,6,7,8-Tetrahydromethanopterin <=> Methanofuran + 5-Formyl-5,6,7,8-tetrahydromethanopterin (R03390, EC 2.3.1.101). Catalysed by formylmethanofuran--tetrahydromethanopterin N-formyltransferase: MSTHT_1825.
Step 3: 5-Formyl-5,6,7,8-tetrahydromethanopterin <=> 5,10-Methenyltetrahydromethanopterin. 5,10-Methenyltetrahydromethanopterin + H2O <=> 5-Formyl-5,6,7,8-tetrahydromethanopterin + H+ (R03464, EC 3.5.4.27). Catalysed by methenyltetrahydromethanopterin cyclohydrolase: MSTHT_0435.
Step 4: 5,10-Methenyltetrahydromethanopterin <=> 5,10-Methylenetetrahydromethanopterin. 5,10-Methylenetetrahydromethanopterin + Coenzyme F420 + H+ <=> 5,10-Methenyltetrahydromethanopterin + Reduced coenzyme F420 (R04456, EC 1.5.98.1). Catalysed by methylenetetrahydromethanopterin dehydrogenase: MSTHT_1723.
Step 5: 5,10-Methylenetetrahydromethanopterin <=> 5-Methyl-5,6,7,8-tetrahydromethanopterin. 5,10-Methylenetetrahydromethanopterin + Reduced coenzyme F420 <=> 5-Methyl-5,6,7,8-tetrahydromethanopterin + Coenzyme F420 (R04464, EC 1.5.98.2). Catalysed by 5,10-methylenetetrahydromethanopterin reductase: MSTHT_2388.
Step 6: 5-Methyl-5,6,7,8-tetrahydromethanopterin + Coenzyme M => 2-(Methylthio)ethanesulfonate. 5-Methyl-5,6,7,8-tetrahydromethanopterin + Coenzyme M + 2 Sodium cation(side 1) <=> 5,6,7,8-Tetrahydromethanopterin + 2-(Methylthio)ethanesulfonate + 2 Sodium cation(side 2) (R04347, EC 7.2.1.4). Catalysed by tetrahydromethanopterin S-methyltransferase subunit A: MSTHT_0018, MSTHT_0918, MSTHT_2020; tetrahydromethanopterin S-methyltransferase subunit B: MSTHT_2019; tetrahydromethanopterin S-methyltransferase subunit C: MSTHT_2018; tetrahydromethanopterin S-methyltransferase subunit D: MSTHT_2017; tetrahydromethanopterin S-methyltransferase subunit E: MSTHT_2016; tetrahydromethanopterin S-methyltransferase subunit F: MSTHT_2021; tetrahydromethanopterin S-methyltransferase subunit G: MSTHT_2022; tetrahydromethanopterin S-methyltransferase subunit H: MSTHT_0017, MSTHT_2023.
Step 7: 2-(Methylthio)ethanesulfonate + Coenzyme B <=> Methane + Coenzyme M 7-mercaptoheptanoylthreonine-phosphate heterodisulfide. Coenzyme B + 2-(Methylthio)ethanesulfonate <=> Coenzyme M 7-mercaptoheptanoylthreonine-phosphate heterodisulfide + Methane (R04541, EC 2.8.4.1). Catalysed by methyl-coenzyme M reductase alpha subunit: MSTHT_1644; methyl-coenzyme M reductase beta subunit: MSTHT_1640; methyl-coenzyme M reductase gamma subunit: MSTHT_1643.
Step 8: Coenzyme M 7-mercaptoheptanoylthreonine-phosphate heterodisulfide <=> Coenzyme B + Coenzyme M. Coenzyme B + Coenzyme M + 2 Oxidized ferredoxin <=> Coenzyme M 7-mercaptoheptanoylthreonine-phosphate heterodisulfide + 2 Reduced ferredoxin + 2 H+ (R11931, EC 1.8.7.3). Catalysed by heterodisulfide reductase subunit A2: MSTHT_0375; heterodisulfide reductase subunit B2: MSTHT_1573; heterodisulfide reductase subunit C2: MSTHT_1572; heterodisulfide reductase subunit A1: MSTHT_2519; heterodisulfide reductase subunit B1: MSTHT_2521; heterodisulfide reductase subunit C1: MSTHT_2520. Alternatively: Coenzyme M 7-mercaptoheptanoylthreonine-phosphate heterodisulfide + Dihydromethanophenazine <=> Coenzyme B + Coenzyme M + Methanophenazine (R04540, EC 1.8.98.1). Catalysed by heterodisulfide reductase subunit D: MSTHT_2244; heterodisulfide reductase subunit E: MSTHT_2243. Alternatively: Coenzyme B + Coenzyme M + 2 Coenzyme F420 + 2 Reduced ferredoxin + 2 H+ <=> Coenzyme M 7-mercaptoheptanoylthreonine-phosphate heterodisulfide + 2 Reduced coenzyme F420 + 2 Oxidized ferredoxin (R11928, EC 1.8.98.4). Catalysed by heterodisulfide reductase subunit A2: MSTHT_0375; heterodisulfide reductase subunit B2: MSTHT_1573; heterodisulfide reductase subunit C2: MSTHT_1572. Alternatively: Coenzyme B + Coenzyme M + 2 Reduced ferredoxin + 2 H+ <=> Coenzyme M 7-mercaptoheptanoylthreonine-phosphate heterodisulfide + 2 Oxidized ferredoxin + 2 Hydrogen (R11943, EC 1.8.98.5). Catalysed by heterodisulfide reductase subunit A2: MSTHT_0375; heterodisulfide reductase subunit B2: MSTHT_1573; heterodisulfide reductase subunit C2: MSTHT_1572. Alternatively: Coenzyme B + Coenzyme M + 2 Reduced ferredoxin + 2 CO2 + 2 H+ <=> Coenzyme M 7-mercaptoheptanoylthreonine-phosphate heterodisulfide + 2 Oxidized ferredoxin + 2 Formate (R11944, EC 1.8.98.6). Catalysed by heterodisulfide reductase subunit A2: MSTHT_0375; heterodisulfide reductase subunit B2: MSTHT_1573; heterodisulfide reductase subunit C2: MSTHT_1572.

[Methanogenesis, acetate => methane (module M00357, complete in this genome)]
Step 1: Acetate <=> Acetyl phosphate. ATP + Acetate <=> ADP + Acetyl phosphate (R00315, EC 2.7.2.1). Catalysed by acetate kinase: MSTHT_1038.
Step 2: Acetyl phosphate <=> Acetyl-CoA. Acetyl-CoA + Orthophosphate <=> CoA + Acetyl phosphate (R00230, EC 2.3.1.8). Catalysed by phosphate acetyltransferase: MSTHT_1037.
Alternative to steps 1-2: Acetate <=> Acetyl-CoA. ATP + Acetate + CoA <=> AMP + Diphosphate + Acetyl-CoA (R00235, EC 6.2.1.1). Catalysed by acetyl-CoA synthetase: MSTHT_0827.
Step 3: Acetyl-CoA <=> 5-Methyl-5,6,7,8-tetrahydromethanopterin. Acetyl-CoA + 5,6,7,8-Tetrahydromethanopterin <=> CoA + 5-Methyl-5,6,7,8-tetrahydromethanopterin + CO (R09096). Catalysed by acetyl-CoA decarbonylase/synthase, CODH/ACS complex subunit beta: MSTHT_2338; acetyl-CoA decarbonylase/synthase, CODH/ACS complex subunit delta: MSTHT_2336; acetyl-CoA decarbonylase/synthase, CODH/ACS complex subunit gamma: MSTHT_2335.
Step 4: 5-Methyl-5,6,7,8-tetrahydromethanopterin + Coenzyme M => 2-(Methylthio)ethanesulfonate. Reaction R04347 (MSTHT_0018, MSTHT_0918, MSTHT_2020, MSTHT_2019, MSTHT_2018, MSTHT_2017, MSTHT_2016, MSTHT_2021, MSTHT_2022, MSTHT_0017, MSTHT_2023), as in step 6 of module M00567.
Step 5: 2-(Methylthio)ethanesulfonate + Coenzyme B <=> Methane + Coenzyme M 7-mercaptoheptanoylthreonine-phosphate heterodisulfide. Reaction R04541 (MSTHT_1644, MSTHT_1640, MSTHT_1643), as in step 7 of module M00567.
Step 6: Coenzyme M 7-mercaptoheptanoylthreonine-phosphate heterodisulfide <=> Coenzyme B + Coenzyme M. Reaction R11931 (MSTHT_0375, MSTHT_1573, MSTHT_1572, MSTHT_2519, MSTHT_2521, MSTHT_2520), as in step 8 of module M00567. Alternatively: Reaction R04540 (MSTHT_2244, MSTHT_2243), as in step 8 of module M00567. Alternatively: Reaction R11928 (MSTHT_0375, MSTHT_1573, MSTHT_1572), as in step 8 of module M00567. Alternatively: Reaction R11943 (MSTHT_0375, MSTHT_1573, MSTHT_1572), as in step 8 of module M00567. Alternatively: Reaction R11944 (MSTHT_0375, MSTHT_1573, MSTHT_1572), as in step 8 of module M00567.

[Methanogenesis, methylamine/dimethylamine/trimethylamine => methane (module M00563, complete in this genome)]
Step 1: Methylamine <=> 2-(Methylthio)ethanesulfonate. Methylamine + Coenzyme M <=> Ammonia + 2-(Methylthio)ethanesulfonate (R09998, EC 2.1.1.247, 2.1.1.248). Catalysed by [methyl-Co(III) methylamine-specific corrinoid protein]:coenzyme M methyltransferase: MSTHT_1928; methylamine---corrinoid protein Co-methyltransferase: MSTHT_1926; monomethylamine corrinoid protein: MSTHT_1927.
Step 2: New starting compound: Dimethylamine <=> 2-(Methylthio)ethanesulfonate. Dimethylamine + Coenzyme M <=> 2-(Methylthio)ethanesulfonate + Methylamine (R09999, EC 2.1.1.247, 2.1.1.249). Catalysed by [methyl-Co(III) methylamine-specific corrinoid protein]:coenzyme M methyltransferase: MSTHT_1928; dimethylamine---corrinoid protein Co-methyltransferase: MSTHT_0489, MSTHT_1361, MSTHT_2067; dimethylamine corrinoid protein: MSTHT_0490, MSTHT_1360, MSTHT_2062.
Step 3: New starting compound: Trimethylamine <=> 2-(Methylthio)ethanesulfonate. Trimethylamine + Coenzyme M <=> 2-(Methylthio)ethanesulfonate + Dimethylamine (R09124, EC 2.1.1.247, 2.1.1.250). Catalysed by [methyl-Co(III) methylamine-specific corrinoid protein]:coenzyme M methyltransferase: MSTHT_1928; trimethylamine---corrinoid protein Co-methyltransferase: MSTHT_1362, MSTHT_2063; trimethylamine corrinoid protein: MSTHT_1363, MSTHT_2064.
Step 4: 2-(Methylthio)ethanesulfonate + Coenzyme B <=> Methane + Coenzyme M 7-mercaptoheptanoylthreonine-phosphate heterodisulfide. Reaction R04541 (MSTHT_1644, MSTHT_1640, MSTHT_1643), as in step 7 of module M00567.
Step 5: Coenzyme M 7-mercaptoheptanoylthreonine-phosphate heterodisulfide <=> Coenzyme B. Reaction R11931 (MSTHT_0375, MSTHT_1573, MSTHT_1572, MSTHT_2519, MSTHT_2521, MSTHT_2520), as in step 8 of module M00567. Alternatively: Reaction R04540 (MSTHT_2244, MSTHT_2243), as in step 8 of module M00567. Alternatively: Reaction R11928 (MSTHT_0375, MSTHT_1573, MSTHT_1572), as in step 8 of module M00567. Alternatively: Reaction R11943 (MSTHT_0375, MSTHT_1573, MSTHT_1572), as in step 8 of module M00567. Alternatively: Reaction R11944 (MSTHT_0375, MSTHT_1573, MSTHT_1572), as in step 8 of module M00567.

[F420 biosynthesis, archaea (module M00378, complete in this genome)]
Step 1: 5-Amino-6-(1-D-ribitylamino)uracil <=> 5-Amino-5-(4-hydroxybenzyl)-6-(D-ribitylimino)-5,6-dihydrouracil. 5-Amino-6-(1-D-ribitylamino)uracil + L-Tyrosine + S-Adenosyl-L-methionine <=> 5-Amino-5-(4-hydroxybenzyl)-6-(D-ribitylimino)-5,6-dihydrouracil + Iminoglycine + L-Methionine + 5'-Deoxyadenosine (R12161, EC 2.5.1.147). Catalysed by 5-amino-6-(D-ribitylamino)uracil---L-tyrosine 4-hydroxyphenyl transferase: MSTHT_0213, MSTHT_0214.
Step 2: 5-Amino-5-(4-hydroxybenzyl)-6-(D-ribitylimino)-5,6-dihydrouracil <=> 7,8-Didemethyl-8-hydroxy-5-deazariboflavin. 5-Amino-5-(4-hydroxybenzyl)-6-(D-ribitylimino)-5,6-dihydrouracil + S-Adenosyl-L-methionine <=> 7,8-Didemethyl-8-hydroxy-5-deazariboflavin + Ammonia + L-Methionine + 5'-Deoxyadenosine (R12162, EC 4.3.1.32). Catalysed by 7,8-didemethyl-8-hydroxy-5-deazariboflavin synthase: MSTHT_0212.
Step 3: New starting compound: (2S)-2-Phospholactate <=> (2S)-Lactyl-2-diphospho-5'-guanosine. (2S)-2-Phospholactate + GTP <=> (2S)-Lactyl-2-diphospho-5'-guanosine + Diphosphate (R09397, EC 2.7.7.68). Catalysed by 2-phospho-L-lactate/phosphoenolpyruvate guanylyltransferase: MSTHT_0215.
Step 4: (2S)-Lactyl-2-diphospho-5'-guanosine + 7,8-Didemethyl-8-hydroxy-5-deazariboflavin <=> Coenzyme F420-0. 7,8-Didemethyl-8-hydroxy-5-deazariboflavin + (2S)-Lactyl-2-diphospho-5'-guanosine <=> Coenzyme F420-0 + GMP (R09398, EC 2.7.8.28). Catalysed by LPPG:FO 2-phospho-L-lactate transferase: MSTHT_1404.
Step 5: Coenzyme F420-0 <=> Coenzyme F420-1. Coenzyme F420-0 + GTP + L-Glutamate <=> Coenzyme F420-1 + GDP + Orthophosphate (R09399, EC 6.3.2.31). Catalysed by coenzyme F420-0:L-glutamate ligase / coenzyme F420-1:gamma-L-glutamate ligase: MSTHT_1917.
Step 6: Coenzyme F420-1 <=> Coenzyme F420. Coenzyme F420-1 + GTP + L-Glutamate <=> Coenzyme F420 + GDP + Orthophosphate (R09400, EC 6.3.2.34). Catalysed by coenzyme F420-0:L-glutamate ligase / coenzyme F420-1:gamma-L-glutamate ligase: MSTHT_1917.

[Coenzyme F430 biosynthesis, sirohydrochlorin => coenzyme F430 (module M00836, complete in this genome)]
Step 1: Sirohydrochlorin <=> Nickel-sirohydrochlorin. Sirohydrochlorin + Nickel(2+) <=> Nickel-sirohydrochlorin + 2 H+ (R11626, EC 4.99.1.11). Catalysed by sirohydrochlorin cobalto/nickelchelatase: MSTHT_2448.
Step 2: Nickel-sirohydrochlorin <=> Nickel-sirohydrochlorin a,c-diamide. Nickel-sirohydrochlorin + 2 ATP + 2 L-Glutamine + 2 H2O <=> Nickel-sirohydrochlorin a,c-diamide + 2 ADP + 2 L-Glutamate + 2 Orthophosphate (R11627, EC 6.3.5.12). Catalysed by Ni-sirohydrochlorin a,c-diamide synthase: MSTHT_2452.
Step 3: Nickel-sirohydrochlorin a,c-diamide <=> 15,17(3)-Seco-F430-17(3)-acid. ATP + Nickel-sirohydrochlorin a,c-diamide + 3 Reduced acceptor + H2O <=> ADP + Orthophosphate + 15,17(3)-Seco-F430-17(3)-acid + 3 Acceptor (R11628, EC 6.3.3.7). Catalysed by Ni-sirohydrochlorin a,c-diamide reductive cyclase subunit CfbC: MSTHT_2451; Ni-sirohydrochlorin a,c-diamide reductive cyclase subunit CfbD: MSTHT_2450.
Step 4: 15,17(3)-Seco-F430-17(3)-acid <=> Coenzyme F430. 15,17(3)-Seco-F430-17(3)-acid + ATP <=> Coenzyme F430 + ADP + Orthophosphate (R11629, EC 6.4.1.9). Catalysed by coenzyme F430 synthetase: MSTHT_2449.

[Acetyl-CoA pathway, CO2 => acetyl-CoA (module M00422, complete in this genome)]
Step 1: CO2 <=> CO. CO + H2O + 2 Oxidized ferredoxin <=> CO2 + 2 Reduced ferredoxin + 2 H+ (R07157, EC 1.2.7.4). Catalysed by anaerobic carbon-monoxide dehydrogenase, CODH/ACS complex subunit alpha: MSTHT_2340; anaerobic carbon-monoxide dehydrogenase, CODH/ACS complex subunit epsilon: MSTHT_2339; anaerobic carbon-monoxide dehydrogenase iron sulfur subunit: MSTHT_0127; anaerobic carbon-monoxide dehydrogenase catalytic subunit: MSTHT_0128.
Step 2: CO <=> Acetyl-CoA. Reaction R09096 (MSTHT_2338, MSTHT_2336, MSTHT_2335), as in step 3 of module M00357. Alternatively: Acetyl-CoA + Tetrahydrosarcinapterin <=> CoA + 5-Methyl-H4SPT + CO (R10219). Catalysed by acetyl-CoA decarbonylase/synthase, CODH/ACS complex subunit beta: MSTHT_2338; acetyl-CoA decarbonylase/synthase, CODH/ACS complex subunit delta: MSTHT_2336; acetyl-CoA decarbonylase/synthase, CODH/ACS complex subunit gamma: MSTHT_2335.

[Pentose phosphate pathway, archaea, fructose-6P => ribose-5P (module M00580, complete in this genome)]
Step 1: D-Fructose 6-phosphate <=> D-arabino-Hex-3-ulose 6-phosphate. D-arabino-Hex-3-ulose 6-phosphate <=> D-Fructose 6-phosphate (R05339, EC 5.3.1.27). Catalysed by 6-phospho-3-hexuloisomerase: MSTHT_0838; 3-hexulose-6-phosphate synthase / 6-phospho-3-hexuloisomerase: MSTHT_1664.
Step 2: D-arabino-Hex-3-ulose 6-phosphate <=> D-Ribulose 5-phosphate. D-Ribulose 5-phosphate + Formaldehyde <=> D-arabino-Hex-3-ulose 6-phosphate (R05338, EC 4.1.2.43). Catalysed by bifunctional enzyme Fae/Hps: MSTHT_1787; 3-hexulose-6-phosphate synthase / 6-phospho-3-hexuloisomerase: MSTHT_1664.
Step 3: D-Ribulose 5-phosphate <=> D-Ribose 5-phosphate. D-Ribose 5-phosphate <=> D-Ribulose 5-phosphate (R01056, EC 5.3.1.6). Catalysed by ribose 5-phosphate isomerase A: MSTHT_0767.

[CAM (Crassulacean acid metabolism), dark (module M00168, complete in this genome)]
Step 1: Phosphoenolpyruvate + CO2 <=> Oxaloacetate. Orthophosphate + Oxaloacetate <=> H2O + Phosphoenolpyruvate + CO2 (R00345, EC 4.1.1.31). Catalysed by phosphoenolpyruvate carboxylase: MSTHT_0639.
Step 2: Oxaloacetate <=> (S)-Malate. (S)-Malate + NAD+ <=> Oxaloacetate + NADH + H+ (R00342, EC 1.1.1.37). Catalysed by malate dehydrogenase: MSTHT_1283.

[Reductive citrate cycle (Arnon-Buchanan cycle) (module M00173, partly present)]
Step 1: Acetyl-CoA <=> Pyruvate. 2 Reduced ferredoxin + Acetyl-CoA + CO2 + 2 H+ <=> 2 Oxidized ferredoxin + Pyruvate + CoA (R01196, EC 1.2.7.1, 1.2.7.11). Catalysed by pyruvate ferredoxin oxidoreductase alpha subunit: MSTHT_1843; pyruvate ferredoxin oxidoreductase beta subunit: MSTHT_0761, MSTHT_1842; pyruvate ferredoxin oxidoreductase delta subunit: MSTHT_1844; pyruvate ferredoxin oxidoreductase gamma subunit: MSTHT_1845; 2-oxoglutarate/2-oxoacid ferredoxin oxidoreductase subunit alpha: MSTHT_2526; 2-oxoglutarate/2-oxoacid ferredoxin oxidoreductase subunit beta: MSTHT_2525.
Step 2: Pyruvate <=> Phosphoenolpyruvate. ATP + Pyruvate + H2O <=> AMP + Phosphoenolpyruvate + Orthophosphate (R00199, EC 2.7.9.2). Catalysed by pyruvate, water dikinase: MSTHT_0184. Alternatively: ATP + Pyruvate + Orthophosphate <=> AMP + Phosphoenolpyruvate + Diphosphate (R00206, EC 2.7.9.1). Catalysed by pyruvate, orthophosphate dikinase: MSTHT_2122.
Step 3: Phosphoenolpyruvate <=> Oxaloacetate. Reaction R00345 (MSTHT_0639), as in step 1 of module M00168.
Alternative to steps 2-3: Pyruvate <=> Oxaloacetate. ATP + Pyruvate + HCO3- <=> ADP + Orthophosphate + Oxaloacetate (R00344, EC 6.4.1.1). Catalysed by pyruvate carboxylase subunit A: MSTHT_2234; pyruvate carboxylase subunit B: MSTHT_2233.
Step 4: Oxaloacetate <=> (S)-Malate. Reaction R00342 (MSTHT_1283), as in step 2 of module M00168.
Step 5: (S)-Malate <=> Fumarate. (S)-Malate <=> Fumarate + H2O (R01082, EC 4.2.1.2). Catalysed by fumarate hydratase subunit alpha: MSTHT_0552; fumarate hydratase subunit beta: MSTHT_0553; fumarate hydratase, class II: MSTHT_0864.
Step 6: Fumarate <=> Succinate. Quinone + Succinate <=> Hydroquinone + Fumarate (R02164, EC 1.3.5.1). Catalysed by succinate dehydrogenase flavoprotein subunit: MSTHT_0862; succinate dehydrogenase iron-sulfur subunit: MSTHT_0863.
Step 7: Succinate <=> Succinyl-CoA. Reaction R00405. No gene is listed for this step.
Step 8: Succinyl-CoA <=> 2-Oxoglutarate. 2 Reduced ferredoxin + Succinyl-CoA + CO2 + 2 H+ <=> 2 Oxidized ferredoxin + 2-Oxoglutarate + CoA (R01197, EC 1.2.7.11, 1.2.7.3). Catalysed by 2-oxoglutarate/2-oxoacid ferredoxin oxidoreductase subunit alpha: MSTHT_2526; 2-oxoglutarate/2-oxoacid ferredoxin oxidoreductase subunit beta: MSTHT_2525.
Step 9: 2-Oxoglutarate <=> Isocitrate. Reaction R00267. No gene is listed for this step.
Step 10: Isocitrate <=> cis-Aconitate. Isocitrate <=> cis-Aconitate + H2O (R01900, EC 4.2.1.3). Catalysed by aconitate hydratase: MSTHT_2037.
Step 11: cis-Aconitate <=> Citrate. Citrate <=> cis-Aconitate + H2O (R01325, EC 4.2.1.3). Catalysed by aconitate hydratase: MSTHT_2037.
Step 12: Citrate <=> (3S)-Citryl-CoA. Reaction R01322. No gene is listed for this step.
Step 13: (3S)-Citryl-CoA <=> Oxaloacetate + Acetyl-CoA. Reaction R00354. No gene is listed for this step.

[Reductive pentose phosphate cycle (Calvin cycle) (module M00165, partly present)]
Step 1: CO2 + D-Ribulose 1,5-bisphosphate <=> 3-Phospho-D-glycerate. D-Ribulose 1,5-bisphosphate + CO2 + H2O <=> 2 3-Phospho-D-glycerate (R00024, EC 4.1.1.39). Catalysed by ribulose-bisphosphate carboxylase large chain: MSTHT_1635.
Step 2: 3-Phospho-D-glycerate <=> 3-Phospho-D-glyceroyl phosphate. ATP + 3-Phospho-D-glycerate <=> ADP + 3-Phospho-D-glyceroyl phosphate (R01512, EC 2.7.2.3). Catalysed by phosphoglycerate kinase: MSTHT_1044.
Step 3: 3-Phospho-D-glyceroyl phosphate <=> D-Glyceraldehyde 3-phosphate. D-Glyceraldehyde 3-phosphate + Orthophosphate + NAD+ <=> 3-Phospho-D-glyceroyl phosphate + NADH + H+ (R01061, EC 1.2.1.59). Catalysed by glyceraldehyde-3-phosphate dehydrogenase (NAD(P)+) (phosphorylating): MSTHT_0429. Alternatively: D-Glyceraldehyde 3-phosphate + Orthophosphate + NADP+ <=> 3-Phospho-D-glyceroyl phosphate + NADPH + H+ (R01063, EC 1.2.1.59). Catalysed by glyceraldehyde-3-phosphate dehydrogenase (NAD(P)+) (phosphorylating): MSTHT_0429.
Step 4: D-Glyceraldehyde 3-phosphate <=> Glycerone phosphate (R01015, EC 5.3.1.1). Catalysed by triosephosphate isomerase (TIM): MSTHT_1786.
Step 5: D-Glyceraldehyde 3-phosphate + Glycerone phosphate <=> D-Fructose 1,6-bisphosphate. D-Fructose 1,6-bisphosphate <=> Glycerone phosphate + D-Glyceraldehyde 3-phosphate (R01068, EC 4.1.2.13). Catalysed by fructose-bisphosphate aldolase / 6-deoxy-5-ketofructose 1-phosphate synthase: MSTHT_2315; fructose-bisphosphate aldolase / 2-amino-3,7-dideoxy-D-threo-hept-6-ulosonate synthase: MSTHT_1780, MSTHT_2145.
Step 6: D-Fructose 1,6-bisphosphate <=> D-Fructose 6-phosphate. D-Fructose 1,6-bisphosphate + H2O <=> D-Fructose 6-phosphate + Orthophosphate (R00762, EC 3.1.3.11). Catalysed by fructose-1,6-bisphosphatase II: MSTHT_1109.
Step 7: D-Fructose 6-phosphate + D-Glyceraldehyde 3-phosphate <=> D-Erythrose 4-phosphate + D-Xylulose 5-phosphate. Reaction R01067. No gene is listed for this step.
Step 8: D-Erythrose 4-phosphate + Glycerone phosphate <=> Sedoheptulose 1,7-bisphosphate. Reaction R01829. No gene is listed for this step.
Step 9: From the product of step 7: D-Erythrose 4-phosphate + D-Fructose 6-phosphate <=> Sedoheptulose 7-phosphate + D-Glyceraldehyde 3-phosphate. Reaction R08575. No gene is listed for this step.
Step 10: From the product of step 8: Sedoheptulose 1,7-bisphosphate <=> Sedoheptulose 7-phosphate. Reaction R01845. No gene is listed for this step.
Step 11: Sedoheptulose 7-phosphate + D-Glyceraldehyde 3-phosphate <=> D-Ribose 5-phosphate + D-Xylulose 5-phosphate. Reaction R01641. No gene is listed for this step.
Step 12: D-Ribose 5-phosphate <=> D-Ribulose 5-phosphate. Reaction R01056 (MSTHT_0767), as in step 3 of module M00580.
